Vitamin B6 metabolism in Enterococcus gallinarum
Subsystem of 1353.8 (emmamglass/PATHGENN), a genome-scale metabolic model of Enterococcus gallinarum. It holds 12 reactions and 9 genes.
The model file names no subsystems; reactions are grouped by the subsystem or pathway that their identifiers have in BiGG, VMH, KEGG or MetaCyc, so a group may be only a fragment of its pathway.
Identifiers like rhj:HZY79_12550 are KEGG genes, often of other species, which seem to stand in for this genome's matching genes.

- 4-(Phosphonooxy)-threonine + NAD <=> 2-Amino-3-oxo-4-phosphonooxybutyrate + NADH + H+ in the cytosol. NAD-dependent threonine 4-phosphate dehydrogenase (EC 1.1.1.262), encoded by rhj:HZY79_12550.
- H+ + 2-Amino-3-oxo-4-phosphonooxybutyrate => 3-Amino-2-oxopropyl phosphate + CO2 in the cytosol. rxn05116, encoded by rhj:HZY79_12550.
- Pyridoxol + ATP <=> Pyridoxine phosphate + ADP + H+ in the cytosol. 2.7.1.35 (Plastidal) (EC 2.7.1.-), encoded by ega:AL523_06385 or ega:AL523_09480.
- O2 + Pyridoxine phosphate => Pyridoxal phosphate + H2O2 in the cytosol. 1.4.3.5 (Plastidal), encoded by abae:CL176_07285.
- Pyridoxal + ATP <=> Pyridoxal phosphate + ADP + H+ in the cytosol. Rxnbwi-11.D (EC 2.7.1.35), encoded by ega:AL523_06385 or ega:AL523_09480.
- PM + ATP <=> Pyridoxamine phosphate + ADP + H+ in the cytosol. 2.7.1.35 (Plastidal), encoded by ega:AL523_06385 or ega:AL523_09480.
- H2O + O2 + Pyridoxamine phosphate => NH3 + Pyridoxal phosphate + H2O2 in the cytosol. 1.4.3.5 (Plastidal), encoded by abae:CL176_07285.
- H2O + 4-(Phosphonooxy)-threonine => 4-Hydroxy-L-threonine + Phosphate in the cytosol. O-Phospho-4-hydroxy-L-threonine phospho-lyase (adding water) (EC 4.2.3.1), encoded by ega:AL523_14935.
- 4-(Phosphonooxy)-threonine + 2-Oxoglutarate <=> 2-Oxo-3-hydroxy-4-phosphobutanoate + L-Glutamate in the cytosol. O-Phospho-4-hydroxy-L-threonine:2-oxoglutarate aminotransferase (EC 2.6.1.52), encoded by ega:AL523_02005.
- O2 + Pyridoxol => H2O2 + Pyridoxal in the cytosol. Pyridoxine:oxygen oxidoreductase (deaminating) (EC 1.1.3.12, 1.4.3.5), encoded by abae:CL176_07285.
- NADP + Pyridoxol <=> NADPH + H+ + Pyridoxal in the cytosol. PYRIDOXINE-4-DEHYDROGENASE-RXN (EC 1.1.1.65), encoded by hau:Haur_0446 or ooe:OEOE_0510 or bur:Bcep18194_B2855.
- PM + H2O + O2 => NH3 + H2O2 + Pyridoxal in the cytosol. Pyridoxamine:oxygen oxidoreductase (deaminating) (EC 1.4.3.5), encoded by abae:CL176_07285.